One subsystem of 125 (SBRG/bigg_models), a genome-scale metabolic model of an organism or community that the file does not name: 22 reactions and 23 genes.

reaction | equation | compartment | EC | gene rule | PMID
Alanyl-tRNA synthetase | tRNA(Ala) + L-Alanine + ATP → Diphosphate + L-Alanyl-tRNA(Ala) + AMP | cytosol | 6.1.1.7 | ECB_02547 | -
Arginyl-tRNA synthetase | tRNA(Arg) + L-Arginine + ATP → AMP + L-Arginyl-tRNA(Arg) + Diphosphate | cytosol | 6.1.1.19 | ECB_01847 | -
Asparaginyl-tRNA synthetase | tRNA(Asn) + L-Asparagine + ATP → Diphosphate + L-Asparaginyl-tRNA(Asn) + AMP | cytosol | 6.1.1.22 | ECB_00934 | -
Aspartyl-tRNA synthetase | L-Aspartate + ATP + tRNA(Asp) → L-Aspartyl-tRNA(Asp) + AMP + Diphosphate | cytosol | 6.1.1.12, 6.1.1.23 | ECB_01837 | -
Cysteinyl-tRNA synthetase | L-Cysteine + ATP + tRNA(Cys) → L-Cysteinyl-tRNA(Cys) + Diphosphate + AMP | cytosol | 6.1.1.15, 6.1.1.16 | ECB_00476 | -
Glutaminyl-tRNA synthetase | tRNA(Gln) + ATP + L-Glutamine → Diphosphate + L-Glutaminyl-tRNA(Gln) + AMP | cytosol | 6.1.1.18 | ECB_00637 | -
Glycyl-tRNA synthetase | tRNA(Gly) + Glycine + ATP → Diphosphate + AMP + Glycyl-tRNA(Gly) | cytosol | 6.1.1.14 | ECB_03410 and ECB_03411 | -
Histidyl-tRNA synthetase | tRNA(His) + L-Histidine + ATP → L-Histidyl-tRNA(His) + AMP + Diphosphate | cytosol | 6.1.1.21 | ECB_02406 | -
Isoleucyl-tRNA synthetase | tRNA(Ile) + L-Isoleucine + ATP → Diphosphate + L-Isoleucyl-tRNA(Ile) + AMP | cytosol | 6.1.1.5 | ECB_00030 | -
Leucyl-tRNA synthetase | L-Leucine + tRNA(Leu) + ATP → L-Leucyl-tRNA(Leu) + AMP + Diphosphate | cytosol | 6.1.1.4 | ECB_00611 | -
Lysyl-tRNA synthetase | tRNA(Lys) + ATP + L-Lysine → Diphosphate + AMP + L-Lysine-tRNA (Lys) | cytosol | 6.1.1.6 | ECB_02722 or ECB_02722 | -
Methionyl-tRNA synthetase | L-Methionine + tRNA(Met) + ATP → L-Methionyl-tRNA (Met) + Diphosphate + AMP | cytosol | 6.1.1.10 | ECB_02044 | -
Methionyl-tRNA formyltransferase | L-Methionyl-tRNA (Met) + 10-Formyltetrahydrofolate → N-Formylmethionyl-tRNA + H+ + 5,6,7,8-Tetrahydrofolate | cytosol | 2.1.2.9 | ECB_03138 | -
Phenylalanyl-tRNA synthetase | tRNA(Phe) + L-Phenylalanine + ATP → Diphosphate + L-Phenylalanyl-tRNA(Phe) + AMP | cytosol | 6.1.1.20 | ECB_01682 and ECB_01683 | -
Prolyl-tRNA synthetase | tRNA(Pro) + L-Proline + ATP → L-Prolyl-tRNA(Pro) + Diphosphate + AMP | cytosol | 6.1.1.15 | ECB_00193 | -
Seryl-tRNA synthetase | ATP + L-Serine + tRNA(Ser) → Diphosphate + L-Seryl-tRNA(Ser) + AMP | cytosol | 6.1.1.11 | ECB_00897 | -
Seryl-tRNA synthetase (selenocystein) | ATP + tRNA(SeCys) + L-Serine → Diphosphate + L-Seryl-tRNA(Sec) + AMP | cytosol | 6.1.1.11 | ECB_00897 | -
Selenocysteine synthase | L-Seryl-tRNA(Sec) + Selenophosphate → H+ + L-Selenocysteinyl-tRNA(Sec) + Phosphate | cytosol | 2.9.1.1 | ECB_03446 | -
Threonyl-tRNA synthetase | tRNA(Thr) + L-Threonine + ATP → L-Threonyl-tRNA(Thr) + Diphosphate + AMP | cytosol | 6.1.1.3 | ECB_01688 | -
Tryptophanyl-tRNA synthetase | tRNA(Trp) + L-Tryptophan + ATP → Diphosphate + L-Tryptophanyl-tRNA(Trp) + AMP | cytosol | 6.1.1.2 | ECB_03236 | -
Tyrosyl-tRNA synthetase | tRNA(Tyr) + L-Tyrosine + ATP → L-Tyrosyl-tRNA(Tyr) + Diphosphate + AMP | cytosol | 6.1.1.1 | ECB_01607 | -
Valyl-tRNA synthetase | L-Valine + ATP + tRNA(Val) → Diphosphate + AMP + L-Valyl-tRNA(Val) | cytosol | 6.1.1.9 | ECB_04124 | -

Subsystem: tRNA Charging